Estrogen metabolism in Homo sapiens (part 3 of 4)
Subsystem of ecModel (SysBioChalmers/EnzymeConstrained_humanModels), a genome-scale metabolic model of Homo sapiens. It holds 650 reactions and 29 genes.

340. (reversible) (No5) (HMR_2107_REVNo5)
   2.8935e-08 prot_O43708 [extracellular] + pmet_HMR_2107_REV [mitochondria] => 17beta-estradiol-2,3-quinone [mitochondria] + GSH [mitochondria]
   Genes: GSTZ1

341. (reversible) (No6) (HMR_2107_REVNo6)
   2.8935e-08 prot_O14880 [extracellular] + pmet_HMR_2107_REV [mitochondria] => 17beta-estradiol-2,3-quinone [mitochondria] + GSH [mitochondria]
   Genes: MGST3

342. (reversible) (No7) (HMR_2107_REVNo7)
   2.8935e-08 prot_P78417 [extracellular] + pmet_HMR_2107_REV [mitochondria] => 17beta-estradiol-2,3-quinone [mitochondria] + GSH [mitochondria]
   Genes: GSTO1

343. (reversible) (No8) (HMR_2107_REVNo8)
   2.8935e-08 prot_O15217 [extracellular] + pmet_HMR_2107_REV [mitochondria] => 17beta-estradiol-2,3-quinone [mitochondria] + GSH [mitochondria]
   Genes: GSTA4

344. (reversible) (No9) (HMR_2107_REVNo9)
   2.8935e-08 prot_Q9Y2Q3 [extracellular] + pmet_HMR_2107_REV [mitochondria] => 17beta-estradiol-2,3-quinone [mitochondria] + GSH [mitochondria]
   Genes: GSTK1

345. (No2) (HMR_2107No2)
   2.0276e-07 prot_Q9H4Y5 [extracellular] + pmet_HMR_2107 [mitochondria] => 2-hydroxy-17beta-estradiol-4-S-glutathione [mitochondria]
   Genes: GSTO2

346. (No3) (HMR_2107No3)
   2.0276e-07 prot_P09211 [extracellular] + pmet_HMR_2107 [mitochondria] => 2-hydroxy-17beta-estradiol-4-S-glutathione [mitochondria]
   Genes: GSTP1

347. (No4) (HMR_2107No4)
   2.0276e-07 prot_Q99735 [extracellular] + pmet_HMR_2107 [mitochondria] => 2-hydroxy-17beta-estradiol-4-S-glutathione [mitochondria]
   Genes: MGST2

348. (No5) (HMR_2107No5)
   2.0276e-07 prot_O43708 [extracellular] + pmet_HMR_2107 [mitochondria] => 2-hydroxy-17beta-estradiol-4-S-glutathione [mitochondria]
   Genes: GSTZ1

349. (No6) (HMR_2107No6)
   2.0276e-07 prot_O14880 [extracellular] + pmet_HMR_2107 [mitochondria] => 2-hydroxy-17beta-estradiol-4-S-glutathione [mitochondria]
   Genes: MGST3

350. (No7) (HMR_2107No7)
   2.0276e-07 prot_P78417 [extracellular] + pmet_HMR_2107 [mitochondria] => 2-hydroxy-17beta-estradiol-4-S-glutathione [mitochondria]
   Genes: GSTO1

351. (No8) (HMR_2107No8)
   2.0276e-07 prot_O15217 [extracellular] + pmet_HMR_2107 [mitochondria] => 2-hydroxy-17beta-estradiol-4-S-glutathione [mitochondria]
   Genes: GSTA4

352. (No9) (HMR_2107No9)
   2.0276e-07 prot_Q9Y2Q3 [extracellular] + pmet_HMR_2107 [mitochondria] => 2-hydroxy-17beta-estradiol-4-S-glutathione [mitochondria]
   Genes: GSTK1

353. (reversible) (No2) (HMR_2096_REVNo2)
   2.8935e-08 prot_Q9H4Y5 [extracellular] + pmet_HMR_2096_REV [mitochondria] => 17beta-estradiol-3,4-quinone [mitochondria] + GSH [mitochondria]
   Genes: GSTO2

354. (reversible) (No3) (HMR_2096_REVNo3)
   2.8935e-08 prot_P09211 [extracellular] + pmet_HMR_2096_REV [mitochondria] => 17beta-estradiol-3,4-quinone [mitochondria] + GSH [mitochondria]
   Genes: GSTP1

355. (reversible) (No4) (HMR_2096_REVNo4)
   2.8935e-08 prot_Q99735 [extracellular] + pmet_HMR_2096_REV [mitochondria] => 17beta-estradiol-3,4-quinone [mitochondria] + GSH [mitochondria]
   Genes: MGST2

356. (reversible) (No5) (HMR_2096_REVNo5)
   2.8935e-08 prot_O43708 [extracellular] + pmet_HMR_2096_REV [mitochondria] => 17beta-estradiol-3,4-quinone [mitochondria] + GSH [mitochondria]
   Genes: GSTZ1

357. (reversible) (No6) (HMR_2096_REVNo6)
   2.8935e-08 prot_O14880 [extracellular] + pmet_HMR_2096_REV [mitochondria] => 17beta-estradiol-3,4-quinone [mitochondria] + GSH [mitochondria]
   Genes: MGST3

358. (reversible) (No7) (HMR_2096_REVNo7)
   2.8935e-08 prot_P78417 [extracellular] + pmet_HMR_2096_REV [mitochondria] => 17beta-estradiol-3,4-quinone [mitochondria] + GSH [mitochondria]
   Genes: GSTO1

359. (reversible) (No8) (HMR_2096_REVNo8)
   2.8935e-08 prot_O15217 [extracellular] + pmet_HMR_2096_REV [mitochondria] => 17beta-estradiol-3,4-quinone [mitochondria] + GSH [mitochondria]
   Genes: GSTA4

360. (reversible) (No9) (HMR_2096_REVNo9)
   2.8935e-08 prot_Q9Y2Q3 [extracellular] + pmet_HMR_2096_REV [mitochondria] => 17beta-estradiol-3,4-quinone [mitochondria] + GSH [mitochondria]
   Genes: GSTK1

361. (No2) (HMR_2096No2)
   2.0276e-07 prot_Q9H4Y5 [extracellular] + pmet_HMR_2096 [mitochondria] => 4-hydroxy-17beta-estradiol-2-S-glutathione [mitochondria]
   Genes: GSTO2

362. (No3) (HMR_2096No3)
   2.0276e-07 prot_P09211 [extracellular] + pmet_HMR_2096 [mitochondria] => 4-hydroxy-17beta-estradiol-2-S-glutathione [mitochondria]
   Genes: GSTP1

363. (No4) (HMR_2096No4)
   2.0276e-07 prot_Q99735 [extracellular] + pmet_HMR_2096 [mitochondria] => 4-hydroxy-17beta-estradiol-2-S-glutathione [mitochondria]
   Genes: MGST2

364. (No5) (HMR_2096No5)
   2.0276e-07 prot_O43708 [extracellular] + pmet_HMR_2096 [mitochondria] => 4-hydroxy-17beta-estradiol-2-S-glutathione [mitochondria]
   Genes: GSTZ1

365. (No6) (HMR_2096No6)
   2.0276e-07 prot_O14880 [extracellular] + pmet_HMR_2096 [mitochondria] => 4-hydroxy-17beta-estradiol-2-S-glutathione [mitochondria]
   Genes: MGST3

366. (No7) (HMR_2096No7)
   2.0276e-07 prot_P78417 [extracellular] + pmet_HMR_2096 [mitochondria] => 4-hydroxy-17beta-estradiol-2-S-glutathione [mitochondria]
   Genes: GSTO1

367. (No8) (HMR_2096No8)
   2.0276e-07 prot_O15217 [extracellular] + pmet_HMR_2096 [mitochondria] => 4-hydroxy-17beta-estradiol-2-S-glutathione [mitochondria]
   Genes: GSTA4

368. (No9) (HMR_2096No9)
   2.0276e-07 prot_Q9Y2Q3 [extracellular] + pmet_HMR_2096 [mitochondria] => 4-hydroxy-17beta-estradiol-2-S-glutathione [mitochondria]
   Genes: GSTK1

369. (No2) (HMR_2073No2)
   2.8935e-08 prot_Q9H4Y5 [extracellular] + pmet_HMR_2073 [mitochondria] => estrone-2,3-quinone [mitochondria] + GSH [mitochondria]
   Genes: GSTO2

370. (No3) (HMR_2073No3)
   2.8935e-08 prot_P09211 [extracellular] + pmet_HMR_2073 [mitochondria] => estrone-2,3-quinone [mitochondria] + GSH [mitochondria]
   Genes: GSTP1

371. (No4) (HMR_2073No4)
   2.8935e-08 prot_Q99735 [extracellular] + pmet_HMR_2073 [mitochondria] => estrone-2,3-quinone [mitochondria] + GSH [mitochondria]
   Genes: MGST2

372. (No5) (HMR_2073No5)
   2.8935e-08 prot_O43708 [extracellular] + pmet_HMR_2073 [mitochondria] => estrone-2,3-quinone [mitochondria] + GSH [mitochondria]
   Genes: GSTZ1

373. (No6) (HMR_2073No6)
   2.8935e-08 prot_O14880 [extracellular] + pmet_HMR_2073 [mitochondria] => estrone-2,3-quinone [mitochondria] + GSH [mitochondria]
   Genes: MGST3

374. (No7) (HMR_2073No7)
   2.8935e-08 prot_P78417 [extracellular] + pmet_HMR_2073 [mitochondria] => estrone-2,3-quinone [mitochondria] + GSH [mitochondria]
   Genes: GSTO1

375. (No8) (HMR_2073No8)
   2.8935e-08 prot_O15217 [extracellular] + pmet_HMR_2073 [mitochondria] => estrone-2,3-quinone [mitochondria] + GSH [mitochondria]
   Genes: GSTA4

376. (No9) (HMR_2073No9)
   2.8935e-08 prot_Q9Y2Q3 [extracellular] + pmet_HMR_2073 [mitochondria] => estrone-2,3-quinone [mitochondria] + GSH [mitochondria]
   Genes: GSTK1

377. (reversible) (No2) (HMR_2073_REVNo2)
   2.0276e-07 prot_Q9H4Y5 [extracellular] + pmet_HMR_2073_REV [mitochondria] => 2-hydroxyestrone-4-S-glutathione [mitochondria]
   Genes: GSTO2

378. (reversible) (No3) (HMR_2073_REVNo3)
   2.0276e-07 prot_P09211 [extracellular] + pmet_HMR_2073_REV [mitochondria] => 2-hydroxyestrone-4-S-glutathione [mitochondria]
   Genes: GSTP1

379. (reversible) (No4) (HMR_2073_REVNo4)
   2.0276e-07 prot_Q99735 [extracellular] + pmet_HMR_2073_REV [mitochondria] => 2-hydroxyestrone-4-S-glutathione [mitochondria]
   Genes: MGST2

380. (reversible) (No5) (HMR_2073_REVNo5)
   2.0276e-07 prot_O43708 [extracellular] + pmet_HMR_2073_REV [mitochondria] => 2-hydroxyestrone-4-S-glutathione [mitochondria]
   Genes: GSTZ1

381. (reversible) (No6) (HMR_2073_REVNo6)
   2.0276e-07 prot_O14880 [extracellular] + pmet_HMR_2073_REV [mitochondria] => 2-hydroxyestrone-4-S-glutathione [mitochondria]
   Genes: MGST3

382. (reversible) (No7) (HMR_2073_REVNo7)
   2.0276e-07 prot_P78417 [extracellular] + pmet_HMR_2073_REV [mitochondria] => 2-hydroxyestrone-4-S-glutathione [mitochondria]
   Genes: GSTO1

383. (reversible) (No8) (HMR_2073_REVNo8)
   2.0276e-07 prot_O15217 [extracellular] + pmet_HMR_2073_REV [mitochondria] => 2-hydroxyestrone-4-S-glutathione [mitochondria]
   Genes: GSTA4

384. (reversible) (No9) (HMR_2073_REVNo9)
   2.0276e-07 prot_Q9Y2Q3 [extracellular] + pmet_HMR_2073_REV [mitochondria] => 2-hydroxyestrone-4-S-glutathione [mitochondria]
   Genes: GSTK1

385. (No2) (HMR_2069No2)
   2.8935e-08 prot_Q9H4Y5 [extracellular] + pmet_HMR_2069 [mitochondria] => estrone-2,3-quinone [mitochondria] + GSH [mitochondria]
   Genes: GSTO2

386. (No3) (HMR_2069No3)
   2.8935e-08 prot_P09211 [extracellular] + pmet_HMR_2069 [mitochondria] => estrone-2,3-quinone [mitochondria] + GSH [mitochondria]
   Genes: GSTP1

387. (No4) (HMR_2069No4)
   2.8935e-08 prot_Q99735 [extracellular] + pmet_HMR_2069 [mitochondria] => estrone-2,3-quinone [mitochondria] + GSH [mitochondria]
   Genes: MGST2

388. (No5) (HMR_2069No5)
   2.8935e-08 prot_O43708 [extracellular] + pmet_HMR_2069 [mitochondria] => estrone-2,3-quinone [mitochondria] + GSH [mitochondria]
   Genes: GSTZ1

389. (No6) (HMR_2069No6)
   2.8935e-08 prot_O14880 [extracellular] + pmet_HMR_2069 [mitochondria] => estrone-2,3-quinone [mitochondria] + GSH [mitochondria]
   Genes: MGST3

390. (No7) (HMR_2069No7)
   2.8935e-08 prot_P78417 [extracellular] + pmet_HMR_2069 [mitochondria] => estrone-2,3-quinone [mitochondria] + GSH [mitochondria]
   Genes: GSTO1

391. (No8) (HMR_2069No8)
   2.8935e-08 prot_O15217 [extracellular] + pmet_HMR_2069 [mitochondria] => estrone-2,3-quinone [mitochondria] + GSH [mitochondria]
   Genes: GSTA4

392. (No9) (HMR_2069No9)
   2.8935e-08 prot_Q9Y2Q3 [extracellular] + pmet_HMR_2069 [mitochondria] => estrone-2,3-quinone [mitochondria] + GSH [mitochondria]
   Genes: GSTK1

393. (arm) (arm_HMR_2070)
   2-hydroxyestrone-1-S-glutathione => pmet_HMR_2070  (endoplasmic reticulum)
   Genes: MGST1 or GSTO2 or GSTP1 or MGST2 or GSTZ1 or MGST3 or GSTO1 or GSTA4 or GSTK1

394. (No1) (HMR_2070No1)
   2.8935e-08 prot_P10620 [extracellular] + pmet_HMR_2070 [endoplasmic reticulum] => estrone-2,3-quinone [endoplasmic reticulum] + GSH [endoplasmic reticulum]
   Genes: MGST1

395. (reversible) (arm) (arm_HMR_2070_REV)
   estrone-2,3-quinone + GSH => pmet_HMR_2070_REV  (endoplasmic reticulum)
   Genes: MGST1 or GSTO2 or GSTP1 or MGST2 or GSTZ1 or MGST3 or GSTO1 or GSTA4 or GSTK1

396. (reversible) (No1) (HMR_2070_REVNo1)
   2.0276e-07 prot_P10620 [extracellular] + pmet_HMR_2070_REV [endoplasmic reticulum] => 2-hydroxyestrone-1-S-glutathione [endoplasmic reticulum]
   Genes: MGST1

397. (reversible) (No2) (HMR_2070_REVNo2)
   2.0276e-07 prot_Q9H4Y5 [extracellular] + pmet_HMR_2070_REV [endoplasmic reticulum] => 2-hydroxyestrone-1-S-glutathione [endoplasmic reticulum]
   Genes: GSTO2

398. (reversible) (No3) (HMR_2070_REVNo3)
   2.0276e-07 prot_P09211 [extracellular] + pmet_HMR_2070_REV [endoplasmic reticulum] => 2-hydroxyestrone-1-S-glutathione [endoplasmic reticulum]
   Genes: GSTP1

399. (reversible) (No4) (HMR_2070_REVNo4)
   2.0276e-07 prot_Q99735 [extracellular] + pmet_HMR_2070_REV [endoplasmic reticulum] => 2-hydroxyestrone-1-S-glutathione [endoplasmic reticulum]
   Genes: MGST2

400. (reversible) (No5) (HMR_2070_REVNo5)
   2.0276e-07 prot_O43708 [extracellular] + pmet_HMR_2070_REV [endoplasmic reticulum] => 2-hydroxyestrone-1-S-glutathione [endoplasmic reticulum]
   Genes: GSTZ1

401. (reversible) (No6) (HMR_2070_REVNo6)
   2.0276e-07 prot_O14880 [extracellular] + pmet_HMR_2070_REV [endoplasmic reticulum] => 2-hydroxyestrone-1-S-glutathione [endoplasmic reticulum]
   Genes: MGST3

402. (reversible) (No7) (HMR_2070_REVNo7)
   2.0276e-07 prot_P78417 [extracellular] + pmet_HMR_2070_REV [endoplasmic reticulum] => 2-hydroxyestrone-1-S-glutathione [endoplasmic reticulum]
   Genes: GSTO1

403. (reversible) (No8) (HMR_2070_REVNo8)
   2.0276e-07 prot_O15217 [extracellular] + pmet_HMR_2070_REV [endoplasmic reticulum] => 2-hydroxyestrone-1-S-glutathione [endoplasmic reticulum]
   Genes: GSTA4

404. (reversible) (No9) (HMR_2070_REVNo9)
   2.0276e-07 prot_Q9Y2Q3 [extracellular] + pmet_HMR_2070_REV [endoplasmic reticulum] => 2-hydroxyestrone-1-S-glutathione [endoplasmic reticulum]
   Genes: GSTK1

405. (reversible) (arm) (arm_HMR_2074_REV)
   estrone-2,3-quinone + GSH => pmet_HMR_2074_REV  (endoplasmic reticulum)
   Genes: MGST1 or GSTO2 or GSTP1 or MGST2 or GSTZ1 or MGST3 or GSTO1 or GSTA4 or GSTK1

406. (reversible) (No1) (HMR_2074_REVNo1)
   2.0276e-07 prot_P10620 [extracellular] + pmet_HMR_2074_REV [endoplasmic reticulum] => 2-hydroxyestrone-4-S-glutathione [endoplasmic reticulum]
   Genes: MGST1

407. (arm) (arm_HMR_2074)
   2-hydroxyestrone-4-S-glutathione => pmet_HMR_2074  (endoplasmic reticulum)
   Genes: MGST1 or GSTO2 or GSTP1 or MGST2 or GSTZ1 or MGST3 or GSTO1 or GSTA4 or GSTK1

408. (No1) (HMR_2074No1)
   2.8935e-08 prot_P10620 [extracellular] + pmet_HMR_2074 [endoplasmic reticulum] => estrone-2,3-quinone [endoplasmic reticulum] + GSH [endoplasmic reticulum]
   Genes: MGST1

409. (arm) (arm_HMR_2097)
   17beta-estradiol-3,4-quinone + GSH => pmet_HMR_2097  (endoplasmic reticulum)
   Genes: MGST1 or GSTO2 or GSTP1 or MGST2 or GSTZ1 or MGST3 or GSTO1 or GSTA4 or GSTK1

410. (No1) (HMR_2097No1)
   2.0276e-07 prot_P10620 [extracellular] + pmet_HMR_2097 [endoplasmic reticulum] => 4-hydroxy-17beta-estradiol-2-S-glutathione [endoplasmic reticulum]
   Genes: MGST1

411. (reversible) (arm) (arm_HMR_2097_REV)
   4-hydroxy-17beta-estradiol-2-S-glutathione => pmet_HMR_2097_REV  (endoplasmic reticulum)
   Genes: MGST1 or GSTO2 or GSTP1 or MGST2 or GSTZ1 or MGST3 or GSTO1 or GSTA4 or GSTK1

412. (reversible) (No1) (HMR_2097_REVNo1)
   2.8935e-08 prot_P10620 [extracellular] + pmet_HMR_2097_REV [endoplasmic reticulum] => 17beta-estradiol-3,4-quinone [endoplasmic reticulum] + GSH [endoplasmic reticulum]
   Genes: MGST1

413. (arm) (arm_HMR_2108)
   17beta-estradiol-2,3-quinone + GSH => pmet_HMR_2108  (endoplasmic reticulum)
   Genes: MGST1 or GSTO2 or GSTP1 or MGST2 or GSTZ1 or MGST3 or GSTO1 or GSTA4 or GSTK1

414. (No1) (HMR_2108No1)
   2.0276e-07 prot_P10620 [extracellular] + pmet_HMR_2108 [endoplasmic reticulum] => 2-hydroxy-17beta-estradiol-4-S-glutathione [endoplasmic reticulum]
   Genes: MGST1

415. (reversible) (arm) (arm_HMR_2108_REV)
   2-hydroxy-17beta-estradiol-4-S-glutathione => pmet_HMR_2108_REV  (endoplasmic reticulum)
   Genes: MGST1 or GSTO2 or GSTP1 or MGST2 or GSTZ1 or MGST3 or GSTO1 or GSTA4 or GSTK1

416. (reversible) (No1) (HMR_2108_REVNo1)
   2.8935e-08 prot_P10620 [extracellular] + pmet_HMR_2108_REV [endoplasmic reticulum] => 17beta-estradiol-2,3-quinone [endoplasmic reticulum] + GSH [endoplasmic reticulum]
   Genes: MGST1

417. (arm) (arm_HMR_2112)
   17beta-estradiol-2,3-quinone + GSH => pmet_HMR_2112  (endoplasmic reticulum)
   Genes: MGST1 or GSTO2 or GSTP1 or MGST2 or GSTZ1 or MGST3 or GSTO1 or GSTA4 or GSTK1

418. (No1) (HMR_2112No1)
   2.0276e-07 prot_P10620 [extracellular] + pmet_HMR_2112 [endoplasmic reticulum] => 2-hydroxy-17beta-estradiol-1-S-glutathione [endoplasmic reticulum]
   Genes: MGST1

419. (reversible) (arm) (arm_HMR_2112_REV)
   2-hydroxy-17beta-estradiol-1-S-glutathione => pmet_HMR_2112_REV  (endoplasmic reticulum)
   Genes: MGST1 or GSTO2 or GSTP1 or MGST2 or GSTZ1 or MGST3 or GSTO1 or GSTA4 or GSTK1

420. (reversible) (No1) (HMR_2112_REVNo1)
   2.8935e-08 prot_P10620 [extracellular] + pmet_HMR_2112_REV [endoplasmic reticulum] => 17beta-estradiol-2,3-quinone [endoplasmic reticulum] + GSH [endoplasmic reticulum]
   Genes: MGST1

421. (reversible) (arm) (arm_HMR_2085_REV)
   estrone-3,4-quinone + GSH => pmet_HMR_2085_REV  (endoplasmic reticulum)
   Genes: MGST1 or GSTO2 or GSTP1 or MGST2 or GSTZ1 or MGST3 or GSTO1 or GSTA4 or GSTK1

422. (reversible) (No1) (HMR_2085_REVNo1)
   2.0276e-07 prot_P10620 [extracellular] + pmet_HMR_2085_REV [endoplasmic reticulum] => 4-hydroxyestrone-2-S-glutathione [endoplasmic reticulum]
   Genes: MGST1

423. (arm) (arm_HMR_2085)
   4-hydroxyestrone-2-S-glutathione => pmet_HMR_2085  (endoplasmic reticulum)
   Genes: MGST1 or GSTO2 or GSTP1 or MGST2 or GSTZ1 or MGST3 or GSTO1 or GSTA4 or GSTK1

424. (No1) (HMR_2085No1)
   2.8935e-08 prot_P10620 [extracellular] + pmet_HMR_2085 [endoplasmic reticulum] => estrone-3,4-quinone [endoplasmic reticulum] + GSH [endoplasmic reticulum]
   Genes: MGST1

425. (No2) (HMR_2085No2)
   2.8935e-08 prot_Q9H4Y5 [extracellular] + pmet_HMR_2085 [endoplasmic reticulum] => estrone-3,4-quinone [endoplasmic reticulum] + GSH [endoplasmic reticulum]
   Genes: GSTO2

426. (No3) (HMR_2085No3)
   2.8935e-08 prot_P09211 [extracellular] + pmet_HMR_2085 [endoplasmic reticulum] => estrone-3,4-quinone [endoplasmic reticulum] + GSH [endoplasmic reticulum]
   Genes: GSTP1

427. (No4) (HMR_2085No4)
   2.8935e-08 prot_Q99735 [extracellular] + pmet_HMR_2085 [endoplasmic reticulum] => estrone-3,4-quinone [endoplasmic reticulum] + GSH [endoplasmic reticulum]
   Genes: MGST2

428. (No5) (HMR_2085No5)
   2.8935e-08 prot_O43708 [extracellular] + pmet_HMR_2085 [endoplasmic reticulum] => estrone-3,4-quinone [endoplasmic reticulum] + GSH [endoplasmic reticulum]
   Genes: GSTZ1

429. (No6) (HMR_2085No6)
   2.8935e-08 prot_O14880 [extracellular] + pmet_HMR_2085 [endoplasmic reticulum] => estrone-3,4-quinone [endoplasmic reticulum] + GSH [endoplasmic reticulum]
   Genes: MGST3

430. (No7) (HMR_2085No7)
   2.8935e-08 prot_P78417 [extracellular] + pmet_HMR_2085 [endoplasmic reticulum] => estrone-3,4-quinone [endoplasmic reticulum] + GSH [endoplasmic reticulum]
   Genes: GSTO1

431. (No8) (HMR_2085No8)
   2.8935e-08 prot_O15217 [extracellular] + pmet_HMR_2085 [endoplasmic reticulum] => estrone-3,4-quinone [endoplasmic reticulum] + GSH [endoplasmic reticulum]
   Genes: GSTA4

432. (No9) (HMR_2085No9)
   2.8935e-08 prot_Q9Y2Q3 [extracellular] + pmet_HMR_2085 [endoplasmic reticulum] => estrone-3,4-quinone [endoplasmic reticulum] + GSH [endoplasmic reticulum]
   Genes: GSTK1

433. (reversible) (No2) (HMR_2085_REVNo2)
   2.0276e-07 prot_Q9H4Y5 [extracellular] + pmet_HMR_2085_REV [endoplasmic reticulum] => 4-hydroxyestrone-2-S-glutathione [endoplasmic reticulum]
   Genes: GSTO2

434. (reversible) (No3) (HMR_2085_REVNo3)
   2.0276e-07 prot_P09211 [extracellular] + pmet_HMR_2085_REV [endoplasmic reticulum] => 4-hydroxyestrone-2-S-glutathione [endoplasmic reticulum]
   Genes: GSTP1

435. (reversible) (No4) (HMR_2085_REVNo4)
   2.0276e-07 prot_Q99735 [extracellular] + pmet_HMR_2085_REV [endoplasmic reticulum] => 4-hydroxyestrone-2-S-glutathione [endoplasmic reticulum]
   Genes: MGST2

436. (reversible) (No5) (HMR_2085_REVNo5)
   2.0276e-07 prot_O43708 [extracellular] + pmet_HMR_2085_REV [endoplasmic reticulum] => 4-hydroxyestrone-2-S-glutathione [endoplasmic reticulum]
   Genes: GSTZ1

437. (reversible) (No6) (HMR_2085_REVNo6)
   2.0276e-07 prot_O14880 [extracellular] + pmet_HMR_2085_REV [endoplasmic reticulum] => 4-hydroxyestrone-2-S-glutathione [endoplasmic reticulum]
   Genes: MGST3

438. (reversible) (No7) (HMR_2085_REVNo7)
   2.0276e-07 prot_P78417 [extracellular] + pmet_HMR_2085_REV [endoplasmic reticulum] => 4-hydroxyestrone-2-S-glutathione [endoplasmic reticulum]
   Genes: GSTO1

439. (reversible) (No8) (HMR_2085_REVNo8)
   2.0276e-07 prot_O15217 [extracellular] + pmet_HMR_2085_REV [endoplasmic reticulum] => 4-hydroxyestrone-2-S-glutathione [endoplasmic reticulum]
   Genes: GSTA4

440. (reversible) (No9) (HMR_2085_REVNo9)
   2.0276e-07 prot_Q9Y2Q3 [extracellular] + pmet_HMR_2085_REV [endoplasmic reticulum] => 4-hydroxyestrone-2-S-glutathione [endoplasmic reticulum]
   Genes: GSTK1

441. (reversible) (No2) (HMR_2112_REVNo2)
   2.8935e-08 prot_Q9H4Y5 [extracellular] + pmet_HMR_2112_REV [endoplasmic reticulum] => 17beta-estradiol-2,3-quinone [endoplasmic reticulum] + GSH [endoplasmic reticulum]
   Genes: GSTO2

442. (reversible) (No3) (HMR_2112_REVNo3)
   2.8935e-08 prot_P09211 [extracellular] + pmet_HMR_2112_REV [endoplasmic reticulum] => 17beta-estradiol-2,3-quinone [endoplasmic reticulum] + GSH [endoplasmic reticulum]
   Genes: GSTP1

443. (reversible) (No4) (HMR_2112_REVNo4)
   2.8935e-08 prot_Q99735 [extracellular] + pmet_HMR_2112_REV [endoplasmic reticulum] => 17beta-estradiol-2,3-quinone [endoplasmic reticulum] + GSH [endoplasmic reticulum]
   Genes: MGST2

444. (reversible) (No5) (HMR_2112_REVNo5)
   2.8935e-08 prot_O43708 [extracellular] + pmet_HMR_2112_REV [endoplasmic reticulum] => 17beta-estradiol-2,3-quinone [endoplasmic reticulum] + GSH [endoplasmic reticulum]
   Genes: GSTZ1

445. (reversible) (No6) (HMR_2112_REVNo6)
   2.8935e-08 prot_O14880 [extracellular] + pmet_HMR_2112_REV [endoplasmic reticulum] => 17beta-estradiol-2,3-quinone [endoplasmic reticulum] + GSH [endoplasmic reticulum]
   Genes: MGST3

446. (reversible) (No7) (HMR_2112_REVNo7)
   2.8935e-08 prot_P78417 [extracellular] + pmet_HMR_2112_REV [endoplasmic reticulum] => 17beta-estradiol-2,3-quinone [endoplasmic reticulum] + GSH [endoplasmic reticulum]
   Genes: GSTO1

447. (reversible) (No8) (HMR_2112_REVNo8)
   2.8935e-08 prot_O15217 [extracellular] + pmet_HMR_2112_REV [endoplasmic reticulum] => 17beta-estradiol-2,3-quinone [endoplasmic reticulum] + GSH [endoplasmic reticulum]
   Genes: GSTA4

448. (reversible) (No9) (HMR_2112_REVNo9)
   2.8935e-08 prot_Q9Y2Q3 [extracellular] + pmet_HMR_2112_REV [endoplasmic reticulum] => 17beta-estradiol-2,3-quinone [endoplasmic reticulum] + GSH [endoplasmic reticulum]
   Genes: GSTK1

449. (No2) (HMR_2112No2)
   2.0276e-07 prot_Q9H4Y5 [extracellular] + pmet_HMR_2112 [endoplasmic reticulum] => 2-hydroxy-17beta-estradiol-1-S-glutathione [endoplasmic reticulum]
   Genes: GSTO2

450. (No3) (HMR_2112No3)
   2.0276e-07 prot_P09211 [extracellular] + pmet_HMR_2112 [endoplasmic reticulum] => 2-hydroxy-17beta-estradiol-1-S-glutathione [endoplasmic reticulum]
   Genes: GSTP1

451. (No4) (HMR_2112No4)
   2.0276e-07 prot_Q99735 [extracellular] + pmet_HMR_2112 [endoplasmic reticulum] => 2-hydroxy-17beta-estradiol-1-S-glutathione [endoplasmic reticulum]
   Genes: MGST2

452. (No5) (HMR_2112No5)
   2.0276e-07 prot_O43708 [extracellular] + pmet_HMR_2112 [endoplasmic reticulum] => 2-hydroxy-17beta-estradiol-1-S-glutathione [endoplasmic reticulum]
   Genes: GSTZ1

453. (No6) (HMR_2112No6)
   2.0276e-07 prot_O14880 [extracellular] + pmet_HMR_2112 [endoplasmic reticulum] => 2-hydroxy-17beta-estradiol-1-S-glutathione [endoplasmic reticulum]
   Genes: MGST3

454. (No7) (HMR_2112No7)
   2.0276e-07 prot_P78417 [extracellular] + pmet_HMR_2112 [endoplasmic reticulum] => 2-hydroxy-17beta-estradiol-1-S-glutathione [endoplasmic reticulum]
   Genes: GSTO1

455. (No8) (HMR_2112No8)
   2.0276e-07 prot_O15217 [extracellular] + pmet_HMR_2112 [endoplasmic reticulum] => 2-hydroxy-17beta-estradiol-1-S-glutathione [endoplasmic reticulum]
   Genes: GSTA4

456. (No9) (HMR_2112No9)
   2.0276e-07 prot_Q9Y2Q3 [extracellular] + pmet_HMR_2112 [endoplasmic reticulum] => 2-hydroxy-17beta-estradiol-1-S-glutathione [endoplasmic reticulum]
   Genes: GSTK1

457. (reversible) (No2) (HMR_2108_REVNo2)
   2.8935e-08 prot_Q9H4Y5 [extracellular] + pmet_HMR_2108_REV [endoplasmic reticulum] => 17beta-estradiol-2,3-quinone [endoplasmic reticulum] + GSH [endoplasmic reticulum]
   Genes: GSTO2

458. (reversible) (No3) (HMR_2108_REVNo3)
   2.8935e-08 prot_P09211 [extracellular] + pmet_HMR_2108_REV [endoplasmic reticulum] => 17beta-estradiol-2,3-quinone [endoplasmic reticulum] + GSH [endoplasmic reticulum]
   Genes: GSTP1

459. (reversible) (No4) (HMR_2108_REVNo4)
   2.8935e-08 prot_Q99735 [extracellular] + pmet_HMR_2108_REV [endoplasmic reticulum] => 17beta-estradiol-2,3-quinone [endoplasmic reticulum] + GSH [endoplasmic reticulum]
   Genes: MGST2

460. (reversible) (No5) (HMR_2108_REVNo5)
   2.8935e-08 prot_O43708 [extracellular] + pmet_HMR_2108_REV [endoplasmic reticulum] => 17beta-estradiol-2,3-quinone [endoplasmic reticulum] + GSH [endoplasmic reticulum]
   Genes: GSTZ1

461. (reversible) (No6) (HMR_2108_REVNo6)
   2.8935e-08 prot_O14880 [extracellular] + pmet_HMR_2108_REV [endoplasmic reticulum] => 17beta-estradiol-2,3-quinone [endoplasmic reticulum] + GSH [endoplasmic reticulum]
   Genes: MGST3

462. (reversible) (No7) (HMR_2108_REVNo7)
   2.8935e-08 prot_P78417 [extracellular] + pmet_HMR_2108_REV [endoplasmic reticulum] => 17beta-estradiol-2,3-quinone [endoplasmic reticulum] + GSH [endoplasmic reticulum]
   Genes: GSTO1

463. (reversible) (No8) (HMR_2108_REVNo8)
   2.8935e-08 prot_O15217 [extracellular] + pmet_HMR_2108_REV [endoplasmic reticulum] => 17beta-estradiol-2,3-quinone [endoplasmic reticulum] + GSH [endoplasmic reticulum]
   Genes: GSTA4

464. (reversible) (No9) (HMR_2108_REVNo9)
   2.8935e-08 prot_Q9Y2Q3 [extracellular] + pmet_HMR_2108_REV [endoplasmic reticulum] => 17beta-estradiol-2,3-quinone [endoplasmic reticulum] + GSH [endoplasmic reticulum]
   Genes: GSTK1

465. (No2) (HMR_2108No2)
   2.0276e-07 prot_Q9H4Y5 [extracellular] + pmet_HMR_2108 [endoplasmic reticulum] => 2-hydroxy-17beta-estradiol-4-S-glutathione [endoplasmic reticulum]
   Genes: GSTO2

466. (No3) (HMR_2108No3)
   2.0276e-07 prot_P09211 [extracellular] + pmet_HMR_2108 [endoplasmic reticulum] => 2-hydroxy-17beta-estradiol-4-S-glutathione [endoplasmic reticulum]
   Genes: GSTP1

467. (No4) (HMR_2108No4)
   2.0276e-07 prot_Q99735 [extracellular] + pmet_HMR_2108 [endoplasmic reticulum] => 2-hydroxy-17beta-estradiol-4-S-glutathione [endoplasmic reticulum]
   Genes: MGST2

468. (No5) (HMR_2108No5)
   2.0276e-07 prot_O43708 [extracellular] + pmet_HMR_2108 [endoplasmic reticulum] => 2-hydroxy-17beta-estradiol-4-S-glutathione [endoplasmic reticulum]
   Genes: GSTZ1

469. (No6) (HMR_2108No6)
   2.0276e-07 prot_O14880 [extracellular] + pmet_HMR_2108 [endoplasmic reticulum] => 2-hydroxy-17beta-estradiol-4-S-glutathione [endoplasmic reticulum]
   Genes: MGST3

470. (No7) (HMR_2108No7)
   2.0276e-07 prot_P78417 [extracellular] + pmet_HMR_2108 [endoplasmic reticulum] => 2-hydroxy-17beta-estradiol-4-S-glutathione [endoplasmic reticulum]
   Genes: GSTO1

471. (No8) (HMR_2108No8)
   2.0276e-07 prot_O15217 [extracellular] + pmet_HMR_2108 [endoplasmic reticulum] => 2-hydroxy-17beta-estradiol-4-S-glutathione [endoplasmic reticulum]
   Genes: GSTA4

472. (No9) (HMR_2108No9)
   2.0276e-07 prot_Q9Y2Q3 [extracellular] + pmet_HMR_2108 [endoplasmic reticulum] => 2-hydroxy-17beta-estradiol-4-S-glutathione [endoplasmic reticulum]
   Genes: GSTK1

473. (reversible) (No2) (HMR_2097_REVNo2)
   2.8935e-08 prot_Q9H4Y5 [extracellular] + pmet_HMR_2097_REV [endoplasmic reticulum] => 17beta-estradiol-3,4-quinone [endoplasmic reticulum] + GSH [endoplasmic reticulum]
   Genes: GSTO2

474. (reversible) (No3) (HMR_2097_REVNo3)
   2.8935e-08 prot_P09211 [extracellular] + pmet_HMR_2097_REV [endoplasmic reticulum] => 17beta-estradiol-3,4-quinone [endoplasmic reticulum] + GSH [endoplasmic reticulum]
   Genes: GSTP1

475. (reversible) (No4) (HMR_2097_REVNo4)
   2.8935e-08 prot_Q99735 [extracellular] + pmet_HMR_2097_REV [endoplasmic reticulum] => 17beta-estradiol-3,4-quinone [endoplasmic reticulum] + GSH [endoplasmic reticulum]
   Genes: MGST2

476. (reversible) (No5) (HMR_2097_REVNo5)
   2.8935e-08 prot_O43708 [extracellular] + pmet_HMR_2097_REV [endoplasmic reticulum] => 17beta-estradiol-3,4-quinone [endoplasmic reticulum] + GSH [endoplasmic reticulum]
   Genes: GSTZ1

477. (reversible) (No6) (HMR_2097_REVNo6)
   2.8935e-08 prot_O14880 [extracellular] + pmet_HMR_2097_REV [endoplasmic reticulum] => 17beta-estradiol-3,4-quinone [endoplasmic reticulum] + GSH [endoplasmic reticulum]
   Genes: MGST3

478. (reversible) (No7) (HMR_2097_REVNo7)
   2.8935e-08 prot_P78417 [extracellular] + pmet_HMR_2097_REV [endoplasmic reticulum] => 17beta-estradiol-3,4-quinone [endoplasmic reticulum] + GSH [endoplasmic reticulum]
   Genes: GSTO1

479. (reversible) (No8) (HMR_2097_REVNo8)
   2.8935e-08 prot_O15217 [extracellular] + pmet_HMR_2097_REV [endoplasmic reticulum] => 17beta-estradiol-3,4-quinone [endoplasmic reticulum] + GSH [endoplasmic reticulum]
   Genes: GSTA4

480. (reversible) (No9) (HMR_2097_REVNo9)
   2.8935e-08 prot_Q9Y2Q3 [extracellular] + pmet_HMR_2097_REV [endoplasmic reticulum] => 17beta-estradiol-3,4-quinone [endoplasmic reticulum] + GSH [endoplasmic reticulum]
   Genes: GSTK1

481. (No2) (HMR_2097No2)
   2.0276e-07 prot_Q9H4Y5 [extracellular] + pmet_HMR_2097 [endoplasmic reticulum] => 4-hydroxy-17beta-estradiol-2-S-glutathione [endoplasmic reticulum]
   Genes: GSTO2

482. (No3) (HMR_2097No3)
   2.0276e-07 prot_P09211 [extracellular] + pmet_HMR_2097 [endoplasmic reticulum] => 4-hydroxy-17beta-estradiol-2-S-glutathione [endoplasmic reticulum]
   Genes: GSTP1

483. (No4) (HMR_2097No4)
   2.0276e-07 prot_Q99735 [extracellular] + pmet_HMR_2097 [endoplasmic reticulum] => 4-hydroxy-17beta-estradiol-2-S-glutathione [endoplasmic reticulum]
   Genes: MGST2

484. (No5) (HMR_2097No5)
   2.0276e-07 prot_O43708 [extracellular] + pmet_HMR_2097 [endoplasmic reticulum] => 4-hydroxy-17beta-estradiol-2-S-glutathione [endoplasmic reticulum]
   Genes: GSTZ1

485. (No6) (HMR_2097No6)
   2.0276e-07 prot_O14880 [extracellular] + pmet_HMR_2097 [endoplasmic reticulum] => 4-hydroxy-17beta-estradiol-2-S-glutathione [endoplasmic reticulum]
   Genes: MGST3

486. (No7) (HMR_2097No7)
   2.0276e-07 prot_P78417 [extracellular] + pmet_HMR_2097 [endoplasmic reticulum] => 4-hydroxy-17beta-estradiol-2-S-glutathione [endoplasmic reticulum]
   Genes: GSTO1

487. (No8) (HMR_2097No8)
   2.0276e-07 prot_O15217 [extracellular] + pmet_HMR_2097 [endoplasmic reticulum] => 4-hydroxy-17beta-estradiol-2-S-glutathione [endoplasmic reticulum]
   Genes: GSTA4

488. (No9) (HMR_2097No9)
   2.0276e-07 prot_Q9Y2Q3 [extracellular] + pmet_HMR_2097 [endoplasmic reticulum] => 4-hydroxy-17beta-estradiol-2-S-glutathione [endoplasmic reticulum]
   Genes: GSTK1

489. (No2) (HMR_2074No2)
   2.8935e-08 prot_Q9H4Y5 [extracellular] + pmet_HMR_2074 [endoplasmic reticulum] => estrone-2,3-quinone [endoplasmic reticulum] + GSH [endoplasmic reticulum]
   Genes: GSTO2